One subsystem of AGORA2 Escherichia coli DEC10A, a genome-scale metabolic model of Escherichia coli DEC10A, version 2.01: 30 reactions and 29 genes.

1. 3-deoxy-D-manno-octulosonic-acid 8-phosphate synthease, reversible, EC 2.5.1.55
   D-Arabinose 5-phosphate + H2O + Phosphoenolpyruvate <-> 3-Deoxy-D-manno-octulosonate 8-phosphate + phosphate  (cytosol)
   Genes: BD17_RS08955

2. 3-deoxy-manno-octulosonate-8-phosphatase, EC 3.1.3.45
   H2O + 3-Deoxy-D-manno-octulosonate 8-phosphate -> 3-Deoxy-D-manno-2-octulosonate + phosphate  (cytosol)
   Genes: BD17_RS20810

3. 3-deoxy-manno-octulosonate cytidylyltransferase, EC 2.7.7.38
   CTP + 3-Deoxy-D-manno-2-octulosonate -> CMP-3-deoxy-D-manno-octulosonate + Diphosphate  (cytosol)
   Genes: (BD17_RS05770 or WP_000011601.1) or (BD17_RS09825 or BD17_RS01575 or WP_000922446.1)

4. 3-deoxy-D-manno-octulosonic acid transferase, EC 2.4.99.13
   CMP-3-deoxy-D-manno-octulosonate + KDO-lipid IV(A) <-> CMP + H+ + KDO(2)-lipid IV(A)  (cytosol)

5. Endotoxin Synthesis (lauroyl transferase), EC 2.3.1.-
   Dodecanoyl-ACP (n-C12:0ACP) + KDO(2)-lipid IV(A) -> acyl carrier protein + KDO(2)-lipid IV(A) with laurate  (cytosol)
   Genes: BD17_RS16190 or BD17_RS07320 or BD17_RS12720

6. Endotoxin Synthesis (myristoyl transferase), EC 2.3.1.-
   KDO(2)-lipid IV(A) with laurate + Myristoyl-ACP (n-C14:0ACP) -> acyl carrier protein + KDO(2)-lipid (A)  (cytosol)

7. heptosyltransferase I (LPS core synthesis), EC 2.4.1.-
   ADP-L-glycero-D-manno-heptose + KDO(2)-lipid (A) -> ADP + H+ + heptosyl-kdo2-lipidA  (cytosol)
   Genes: BD17_RS24845

8. heptosyltransferase II (LPS core synthesis), EC 2.4.1.-
   ADP-L-glycero-D-manno-heptose + heptosyl-kdo2-lipidA -> ADP + H+ + heptosyl-heptosyl-kdo2-lipidA  (cytosol)
   Genes: BD17_RS24850

9. LPS heptose kinase I (LPS core synthesis), EC 2.7.1.166
   ATP + heptosyl-heptosyl-kdo2-lipidA -> ADP + H+ + phospho-heptosyl-heptosyl-kdo2-lipidA  (cytosol)
   Genes: BD17_RS24815

10. heptosyltransferase III (LPS core synthesis), EC 2.4.1.-
   ADP-L-glycero-D-manno-heptose + phospho-heptosyl-heptosyl-kdo2-lipidA -> ADP + H+ + heptosyl-phospho-heptosyl-heptosyl-kdo2-lipidA  (cytosol)
   Genes: BD17_RS24805

11. LPS heptose kinase II (LPS core synthesis), EC 2.7.1.167
   ATP + heptosyl-phospho-heptosyl-heptosyl-kdo2-lipidA -> ADP + H+ + phospho-heptosyl-phospho-heptosyl-heptosyl-kdo2-lipidA  (cytosol)

12. 3-deoxy-D-manno-octulosonic acid transferase III (LPS core biosynthesis), EC 2.4.99.12
   CMP-3-deoxy-D-manno-octulosonate + phospho-heptosyl-phospho-heptosyl-heptosyl-kdo2-lipidA -> CMP + H+ + kdo-phospho-heptosyl-phospho-heptosyl-heptosyl-kdo2-lipidA  (cytosol)

13. rhamnosyltransferase I (LPS core biosynthesis), EC 2.4.1.-
   dTDP-L-rhamnose + kdo-phospho-heptosyl-phospho-heptosyl-heptosyl-kdo2-lipidA -> dTDP + H+ + inner core oligosaccharide lipid A (E coli)  (cytosol)

14. glucosyltransferase I (LPS core synthesis), EC 2.4.1.-
   inner core oligosaccharide lipid A (E coli) + UDPglucose -> glucosyl-inner core oligosaccharide lipid A + H+ + UDP  (cytosol)
   Genes: BD17_RS24810

15. galactosyltransferase I (LPS core synthesis), EC 2.4.1.-
   glucosyl-inner core oligosaccharide lipid A + UDPglucose -> galactosyl-glucosyl-inner core oligosaccharide lipid A + H+ + UDP  (cytosol)

16. glucosyltransferase II (LPS core synthesis), EC 2.4.1.-
   galactosyl-glucosyl-inner core oligosaccharide lipid A + UDPglucose -> glucosyl-galactosyl-glucosyl-inner core oligosaccharide lipid A + H+ + UDP  (cytosol)
   Genes: BD17_RS24820

17. glucosyltransferase III (LPS core synthesis), EC 2.4.1.-
   glucosyl-galactosyl-glucosyl-inner core oligosaccharide lipid A + UDPglucose -> glucosyl-glucosyl-galactosyl-glucosyl-inner core oligosaccharide lipid A + H+ + UDP  (cytosol)

18. heptosyltransferase IV (LPS core synthesis), EC 2.4.1.56
   ADP-L-glycero-D-manno-heptose + glucosyl-glucosyl-galactosyl-glucosyl-inner core oligosaccharide lipid A -> ADP + core oligosaccharide lipid A + H+  (cytosol)
   Genes: BD17_RS24835

19. 3-deoxy-D-manno-octulosonic acid transferase, EC 2.4.99.12
   CMP-3-deoxy-D-manno-octulosonate + 2,3,23-Tetrakis(beta-hydroxymyristoyl)-D-glucosaminyl-1,6-beta-D-glucosamine 1,4-bisphosphate -> CMP + H+ + KDO-lipid IV(A)  (cytosol)

20. sedoheptulose 7-phosphate isomerase (reversible), EC 5.3.1.-
   Sedoheptulose 7-phosphate <-> D-Glycero-D-manno-heptose 7-phosphate  (cytosol)

21. D-glycero-D-manno-heptose 7-phosphate kinase, EC 2.7.1.167, 2.7.7.70
   ATP + D-Glycero-D-manno-heptose 7-phosphate -> ADP + D-Glycero-D-manno-heptose 1,7-bisphosphate + H+  (cytosol)

22. D-glycero-D-manno-heptose 1,7-bisphosphate phosphatase, EC 3.1.3.82, 3.1.3.83
   D-Glycero-D-manno-heptose 1,7-bisphosphate + H2O -> D-Glycero-D-manno-heptose 1-phosphate + phosphate  (cytosol)
   Genes: BD17_RS01715

23. D-glycero-D-manno-hepose 1-phosphate adenyltransferase, EC 2.7.1.167, 2.7.7.70
   ATP + D-Glycero-D-manno-heptose 1-phosphate + H+ -> ADP-D-glycero-D-manno-heptose + Diphosphate  (cytosol)

24. ADP-D-glycero-D-manno-heptose epimerase, EC 5.1.3.20
   ADP-D-glycero-D-manno-heptose -> ADP-L-glycero-D-manno-heptose  (cytosol)
   Genes: BD17_RS24855

25. dTDP-4-dehydrorhamnose reductase, reversible, EC 1.1.1.133
   dTDP-4-dehydro-6-deoxy-L-mannose(2-) + H+ + NADPH <-> dTDP-L-rhamnose + NADP+  (cytosol)
   Genes: BD17_RS13950 or BD17_RS13950

26. UDP-3-O-acetylglucosamine deacetylase, EC 3.5.1.108
   H2O + UDP-3-O-(3-hydroxytetradecanoyl)-N-acetylglucosamine -> Acetate + UDP-3-O-(3-hydroxytetradecanoyl)-D-glucosamine  (cytosol)
   Genes: BD17_RS01170 or WP_000595482.1

27. UDP-3-O-(3-hydroxymyristoyl)glucosamine acyltransferase, EC 2.3.1.191
   (R)-3-Hydroxytetradecanoyl-[acyl-carrier protein] + UDP-3-O-(3-hydroxytetradecanoyl)-D-glucosamine -> acyl carrier protein + H+ + UDP-2,3-bis(3-hydroxytetradecanoyl)glucosamine  (cytosol)
   Genes: BD17_RS01595 or BD17_RS12685

28. Lipid A disaccaride synthase, EC 2.4.1.182
   2,3-Bis(3-hydroxytetradecanoyl)-beta-D-glucosaminyl 1-phosphate + UDP-2,3-bis(3-hydroxytetradecanoyl)glucosamine -> H+ + Lipid A Disaccharide + UDP  (cytosol)
   Genes: BD17_RS01610 or WP_000139659.1

29. Tetraacyldisaccharide 4kinase, EC 2.7.1.130
   ATP + Lipid A Disaccharide -> ADP + H+ + 2,3,23-Tetrakis(beta-hydroxymyristoyl)-D-glucosaminyl-1,6-beta-D-glucosamine 1,4-bisphosphate  (cytosol)
   Genes: WP_000570540.1 or BD17_RS05755

30. UDP-sugar hydrolase, EC 3.6.1.45
   H2O + UDP-2,3-bis(3-hydroxytetradecanoyl)glucosamine -> 2 H+ + 2,3-Bis(3-hydroxytetradecanoyl)-beta-D-glucosaminyl 1-phosphate + UMP  (cytosol)
   Genes: BD17_RS03240

Genes: BD17_RS24855, BD17_RS16190, BD17_RS07320, BD17_RS12720, BD17_RS24810, BD17_RS24820, BD17_RS01715, BD17_RS24815, BD17_RS24845, BD17_RS24850, BD17_RS24805, BD17_RS24835, BD17_RS05770, WP_000011601.1, BD17_RS09825, BD17_RS01575, WP_000922446.1, BD17_RS20810, BD17_RS08955, BD17_RS01610, WP_000139659.1, BD17_RS13950, WP_000570540.1, BD17_RS05755, BD17_RS01595, BD17_RS12685, BD17_RS01170, WP_000595482.1, BD17_RS03240

Subsystem: Lipopolysaccharide biosynthesis